GCA_010669225.1 (dienerlab/2026_strain_course): reductive TCA cycle I
Organism: an organism or community that the file does not name
28 reactions and 9 genes.

reaction | equation | compartment | EC | gene rule | PMID
rxn00248_c0: (S)-malate:NAD+ oxidoreductase | NAD + L-Malate <-> H+ + NADH + Oxaloacetate | cytosol | 1.1.1.37 | CP048627_1_452 | -
rxn00799_c0: (S)-malate hydro-lyase (fumarate-forming) | L-Malate <-> H2O + Fumarate | cytosol | 4.2.1.2 | CP048627_1_2128 | -
rxn08527_c0: fumarate reductase | Fumarate + Menaquinol 8 -> Succinate + Menaquinone 8 | cytosol | 1.3.5.1 | CP048627_1_1816 | -
rxn00285_c0: Succinate:CoA ligase (ADP-forming) | ATP + CoA + Succinate <-> Phosphate + ADP + Succinyl-CoA | cytosol | 6.2.1.5 | CP048627_1_2087 and CP048627_1_2088 | -
rxn31312_c0: 2-oxoglutarate synthase | H+ + CO2 + Succinyl-CoA + 2 Reducedferredoxin <-> CoA + 2-Oxoglutarate + 2 Oxidizedferredoxin | cytosol | 1.2.7.3 | CP048627_1_2423 and CP048627_1_2424 | -
rxn05938_c0: pyruvate ferredoxin oxidoreductase | H+ + CO2 + Acetyl-CoA + 2 Reducedferredoxin <-> Pyruvate + CoA + 2 Oxidizedferredoxin | cytosol | 1.2.7.1 | - | -
rxn09272_c0: fumarate reductase complex (i.e. FRD, involved in anaerobic respiration, repressed in aerobic respiration) | Succinate + Ubiquinone-8 -> Fumarate + Ubiquinol-8 | cytosol | 1.3.5.1 | CP048627_1_1816 | -
rxn08528_c0: fumarate reductase | Fumarate + 2-Demethylmenaquinol 8 -> Succinate + 2-Demethylmenaquinone 8 | cytosol | 1.3.5.1 | CP048627_1_1816 | -
rxn09417_c0: Succinic dehydrogenase | Succinate + Ubiquinone-6 -> Fumarate + Ubiquinol-6 | cytosol | 1.3.5.1 | CP048627_1_1816 | -
rxn10619_c0: fumarate reductase | Fumarate + Menaquinol6 -> Succinate + Menaquinone6 | cytosol | 1.3.5.1 | CP048627_1_1816 | -
rxn13706_c0: succinate dehydrogenase (menaquinol 7:0 proton) | Fumarate [cytosol] + mql7 [extracellular space] <-> Succinate [cytosol] + Menaquinone 7 [extracellular space] | several | 1.3.5.1 | CP048627_1_1816 | -
rxn13707_c0: succinate dehydrogenase (methylmenaquinol 7: 0proton) | Fumarate [cytosol] + methymenaquinol 7 [extracellular space] -> Succinate [cytosol] + methylmenaquinone 7 [extracellular space] | several | 1.3.5.1 | CP048627_1_1816 | -
rxn00973_c0: citrate hydroxymutase | Citrate <-> Isocitrate | cytosol | 4.2.1.3 | CP048627_1_129 | -
rxn00198_c0: Isocitrate:NADP+ oxidoreductase (decarboxylating) | NADP + Isocitrate -> CO2 + 2-Oxoglutarate + NADPH | cytosol | 1.1.1.42 | CP048627_1_127 | -
rxn01387_c0: Isocitrate:NADP+ oxidoreductase (decarboxylating) | NADP + Isocitrate <-> H+ + NADPH + Oxalosuccinate | cytosol | 1.1.1.42 | CP048627_1_127 | -
rxn00199_c0: oxalosuccinate carboxy-lyase (2-oxoglutarate-forming) | H+ + Oxalosuccinate -> CO2 + 2-Oxoglutarate | cytosol | 1.1.1.42 | CP048627_1_127 | -
rxn15278_c0: Isocitrate:NADP+ oxidoreductase | NADP + D-threo-Isocitric acid <-> H+ + NADPH + Oxalosuccinate | cytosol | 1.1.1.42 | CP048627_1_127 | -
rxn15279_c0: Isocitrate:NADP+ oxidoreductase | NADP + D-erythro-Isocitric acid <-> H+ + NADPH + Oxalosuccinate | cytosol | 1.1.1.42 | CP048627_1_127 | -
rxn01388_c0: isocitrate hydro-lyase (cis-aconitate-forming) | Isocitrate <-> H2O + cis-Aconitate | cytosol | 4.2.1.3 | CP048627_1_129 | -
rxn00974_c0: citrate hydro-lyase (cis-aconitate-forming) | Citrate <-> H2O + cis-Aconitate | cytosol | 4.2.1.3 | CP048627_1_129 | -
rxn15280_c0: isocitrate hydro-lyase (cis-aconitate-forming) | D-threo-Isocitric acid <-> H2O + cis-Aconitate | cytosol | 4.2.1.3 | CP048627_1_129 | -
rxn15281_c0: isocitrate hydro-lyase (cis-aconitate-forming) | D-erythro-Isocitric acid <-> H2O + cis-Aconitate | cytosol | 4.2.1.3 | CP048627_1_129 | -
rxn01731_c0: Itaconate:CoA ligase (ADP-forming) | H+ + ATP + CoA + Itaconate <-> Phosphate + ADP + Itaconyl-CoA | cytosol | 6.2.1.5 | CP048627_1_2087 and CP048627_1_2088 | -
rxn02459_c0: 3-(3,5-Diiodo-4-hydroxyphenyl)lactate:NAD+ oxidoreductase | NAD + 3-(3,5-Diiodo-4-hydroxyphenyl)lactate <-> H+ + NADH + 3,5-Diiodo-4-hydroxyphenylpyruvate | cytosol | 1.1.1.37 | CP048627_1_452 | -
rxn15171_c0: citrate hydroxymutase | Citrate <-> D-threo-Isocitric acid | cytosol | 4.2.1.3 | CP048627_1_129 | -
rxn15022_c0: Isocitrate:NADP+ oxidoreductase (decarboxylating) | NADP + D-threo-Isocitric acid -> CO2 + 2-Oxoglutarate + NADPH | cytosol | 1.1.1.42 | CP048627_1_127 | -
rxn15172_c0: citrate hydroxymutase | Citrate <-> D-erythro-Isocitric acid | cytosol | 4.2.1.3 | CP048627_1_129 | -
rxn15023_c0: Isocitrate:NADP+ oxidoreductase (decarboxylating) | NADP + D-erythro-Isocitric acid -> CO2 + 2-Oxoglutarate + NADPH | cytosol | 1.1.1.42 | CP048627_1_127 | -